A KEGG organism pathway
Organism: Nannocystis punicea (Prokaryotes > Bacteria > Myxococcota > Nannocystis) (part 1 of 2)
Genes are placed on KEGG's reference pathway by orthology. The organism may not use every step.

Reaction sequence 1:
1) L-Glutamate <=> L-Glutamyl-tRNA(Glu). tRNA(Glu) + L-Glutamate + ATP <=> L-Glutamyl-tRNA(Glu) + Diphosphate + AMP (R05578, EC 6.1.1.17). Catalysed by glutamyl-tRNA synthetase: gltX (O0S08_21715), gluQRS (O0S08_22585).
2) L-Glutamyl-tRNA(Glu) <=> (S)-4-Amino-5-oxopentanoate. L-Glutamyl-tRNA(Glu) + NADPH + H+ <=> (S)-4-Amino-5-oxopentanoate + tRNA(Glu) + NADP+ (R04109, EC 1.2.1.70). Catalysed by glutamyl-tRNA reductase: hemA (O0S08_25935).
3) (S)-4-Amino-5-oxopentanoate <=> 5-Aminolevulinate. 5-Aminolevulinate <=> (S)-4-Amino-5-oxopentanoate (R02272, EC 5.4.3.8). Catalysed by glutamate-1-semialdehyde 2,1-aminomutase: O0S08_33900, hemL (O0S08_50635).
4) 5-Aminolevulinate <=> Porphobilinogen. 2 5-Aminolevulinate <=> Porphobilinogen + 2 H2O (R00036, EC 4.2.1.24). Catalysed by porphobilinogen synthase: hemB (O0S08_39355).
5) Porphobilinogen <=> Hydroxymethylbilane. 4 Porphobilinogen + H2O <=> Hydroxymethylbilane + 4 Ammonia (R00084, EC 2.5.1.61). Catalysed by hydroxymethylbilane synthase: hemC (O0S08_25930).
6) Hydroxymethylbilane <=> Uroporphyrinogen III. Hydroxymethylbilane <=> Uroporphyrinogen III + H2O (R03165, EC 4.2.1.75). Catalysed by uroporphyrinogen III methyltransferase / synthase: cobA (O0S08_21200).
7) Uroporphyrinogen III <=> Coproporphyrinogen III. Uroporphyrinogen III <=> Coproporphyrinogen III + 4 CO2 (R03197, EC 4.1.1.37). Catalysed by uroporphyrinogen decarboxylase: hemE (O0S08_46395).
8) Coproporphyrinogen III <=> Protoporphyrinogen IX. Coproporphyrinogen III + Oxygen <=> Protoporphyrinogen IX + 2 CO2 + 2 H2O (R03220, EC 1.3.3.3). Catalysed by coproporphyrinogen III oxidase: hemF (O0S08_48390).
9) Protoporphyrinogen IX => Protoporphyrin. Protoporphyrinogen IX + 3 Acceptor <=> Protoporphyrin + 3 Reduced acceptor (R12605, EC 1.3.99.-). Catalysed by protoporphyrinogen IX oxidase: hemJ (O0S08_48450).
10) Protoporphyrin <=> Heme. Protoporphyrin + Fe2+ <=> Heme + 2 H+ (R00310, EC 4.98.1.1). Catalysed by protoporphyrin/coproporphyrin ferrochelatase: hemH (O0S08_25680).

Reaction sequence 2:
1) Acetyl-CoA + Oxaloacetate <=> Citrate. Citrate + CoA <=> Acetyl-CoA + H2O + Oxaloacetate (R00351, EC 2.3.3.1). Catalysed by citrate synthase: O0S08_14980, O0S08_33980, O0S08_33985.
2) Citrate <=> cis-Aconitate. Citrate <=> cis-Aconitate + H2O (R01325, EC 4.2.1.3). Catalysed by aconitate hydratase: acnA (O0S08_12940).
3) cis-Aconitate <=> Isocitrate. Isocitrate <=> cis-Aconitate + H2O (R01900, EC 4.2.1.3). Catalysed by aconitate hydratase: acnA.
4) Isocitrate <=> Glyoxylate. Isocitrate <=> Succinate + Glyoxylate (R00479, EC 4.1.3.1). Catalysed by isocitrate/methylisocitrate lyase: aceA (O0S08_44570).
5) Acetyl-CoA + Glyoxylate <=> (S)-Malate. (S)-Malate + CoA <=> Acetyl-CoA + H2O + Glyoxylate (R00472, EC 2.3.3.9). Catalysed by malate synthase: aceB (O0S08_44575).
6) (S)-Malate <=> Oxaloacetate. (S)-Malate + NAD+ <=> Oxaloacetate + NADH + H+ (R00342, EC 1.1.1.37). Catalysed by malate dehydrogenase: mdh (O0S08_18995).

Reaction sequence 3:
1) D-Glucose 1-phosphate <=> ADP-glucose. ATP + D-Glucose 1-phosphate <=> Diphosphate + ADP-glucose (R00948, EC 2.7.7.27). Catalysed by glucose-1-phosphate adenylyltransferase: glgC (O0S08_42015).
2) ADP-glucose <=> Amylose. ADP-glucose + Amylose <=> ADP + Amylose (R02421, EC 2.4.1.21). Catalysed by starch synthase: glgA (O0S08_42020).
3) Amylose <=> Starch (R02110, EC 2.4.1.18). Catalysed by 1,4-alpha-glucan branching enzyme: glgB (O0S08_25990).
4) Starch <=> Maltodextrin. Starch + n H2O <=> (n+1) Maltodextrin (R11261, EC 3.2.1.68). Catalysed by isoamylase: glgX (O0S08_25995), glgX (O0S08_30955).
5) Maltodextrin <=> 1-alpha-D-[(1->4)-alpha-D-Glucosyl](n-1)-alpha-D-glucopyranoside (R01824, EC 5.4.99.15). Catalysed by (1->4)-alpha-D-glucan 1-alpha-D-glucosylmutase: treY (O0S08_30945).
6) 1-alpha-D-[(1->4)-alpha-D-Glucosyl](n-1)-alpha-D-glucopyranoside <=> alpha,alpha-Trehalose. 1-alpha-D-[(1->4)-alpha-D-Glucosyl](n-1)-alpha-D-glucopyranoside + H2O <=> alpha,alpha-Trehalose + Maltodextrin (R11256, EC 3.2.1.141). Catalysed by maltooligosyltrehalose trehalohydrolase: treZ (O0S08_30950).

Reaction sequence 4:
1) Dimethylallyl diphosphate + Isopentenyl diphosphate <=> Geranyl diphosphate. Dimethylallyl diphosphate + Isopentenyl diphosphate <=> Diphosphate + Geranyl diphosphate (R01658, EC 2.5.1.1). Catalysed by geranylgeranyl diphosphate synthase, type II: O0S08_04890, O0S08_48845.
2) Geranyl diphosphate + Isopentenyl diphosphate <=> trans,trans-Farnesyl diphosphate. Geranyl diphosphate + Isopentenyl diphosphate <=> Diphosphate + trans,trans-Farnesyl diphosphate (R02003, EC 2.5.1.10). Catalysed by geranylgeranyl diphosphate synthase, type II: O0S08_04890, O0S08_48845.
3) trans,trans-Farnesyl diphosphate + Isopentenyl diphosphate <=> Geranylgeranyl diphosphate. trans,trans-Farnesyl diphosphate + Isopentenyl diphosphate <=> Diphosphate + Geranylgeranyl diphosphate (R02061, EC 2.5.1.29). Catalysed by geranylgeranyl diphosphate synthase, type II: O0S08_04890, O0S08_48845.

Reaction sequence 5:
1) L-Serine <=> O-Acetyl-L-serine. L-Serine + Acetyl-CoA <=> O-Acetyl-L-serine + CoA (R00586, EC 2.3.1.30). Catalysed by serine O-acetyltransferase: O0S08_48975.
2) O-Acetyl-L-serine + Hydrogen sulfide <=> L-Cysteine. O-Acetyl-L-serine + Hydrogen sulfide <=> L-Cysteine + Acetate (R00897, EC 2.5.1.47). Catalysed by cysteine synthase: O0S08_24825, cysK (O0S08_25475).

Reaction sequence 6 (genes listed for only part of it):
1) 5-Phospho-alpha-D-ribose 1-diphosphate <=> 1-(5-Phospho-D-ribosyl)-ATP. 1-(5-Phospho-D-ribosyl)-ATP + Diphosphate <=> ATP + 5-Phospho-alpha-D-ribose 1-diphosphate (R01071, EC 2.4.2.17). Catalysed by ATP phosphoribosyltransferase: hisG (O0S08_00710).
2) 1-(5-Phospho-D-ribosyl)-ATP <=> Phosphoribosyl-AMP. 1-(5-Phospho-D-ribosyl)-ATP + H2O <=> Phosphoribosyl-AMP + Diphosphate (R04035, EC 3.6.1.31). Catalysed by phosphoribosyl-AMP cyclohydrolase / phosphoribosyl-ATP pyrophosphohydrolase: hisIE (O0S08_00785).
3) Phosphoribosyl-AMP <=> 5-(5-Phospho-D-ribosylaminoformimino)-1-(5-phosphoribosyl)-imidazole-4-carboxamide. Phosphoribosyl-AMP + H2O <=> 5-(5-Phospho-D-ribosylaminoformimino)-1-(5-phosphoribosyl)-imidazole-4-carboxamide (R04037, EC 3.5.4.19). Catalysed by phosphoribosyl-AMP cyclohydrolase / phosphoribosyl-ATP pyrophosphohydrolase: hisIE.
4) 5-(5-Phospho-D-ribosylaminoformimino)-1-(5-phosphoribosyl)-imidazole-4-carboxamide <=> N-(5'-Phospho-D-1'-ribulosylformimino)-5-amino-1-(5''-phospho-D-ribosyl)-4-imidazolecarboxamide (R04640, EC 5.3.1.16). Catalysed by phosphoribosylformimino-5-aminoimidazole carboxamide ribotide isomerase: O0S08_00795.
5) N-(5'-Phospho-D-1'-ribulosylformimino)-5-amino-1-(5''-phospho-D-ribosyl)-4-imidazolecarboxamide <=> D-erythro-1-(Imidazol-4-yl)glycerol 3-phosphate. N-(5'-Phospho-D-1'-ribulosylformimino)-5-amino-1-(5''-phospho-D-ribosyl)-4-imidazolecarboxamide + L-Glutamine <=> D-erythro-1-(Imidazol-4-yl)glycerol 3-phosphate + 1-(5'-Phosphoribosyl)-5-amino-4-imidazolecarboxamide + L-Glutamate (R04558, EC 4.3.2.10). Catalysed by imidazole glycerol-phosphate synthase subunit HisF: hisF (O0S08_00790); imidazole glycerol-phosphate synthase subunit HisH: hisH (O0S08_00800).
6) D-erythro-1-(Imidazol-4-yl)glycerol 3-phosphate <=> 3-(Imidazol-4-yl)-2-oxopropyl phosphate. D-erythro-1-(Imidazol-4-yl)glycerol 3-phosphate <=> 3-(Imidazol-4-yl)-2-oxopropyl phosphate + H2O (R03457, EC 4.2.1.19). Catalysed by imidazoleglycerol-phosphate dehydratase: hisB (O0S08_04605).
7) 3-(Imidazol-4-yl)-2-oxopropyl phosphate <=> L-Histidinol phosphate. Reaction R03243. No gene is listed for this step.
8) L-Histidinol phosphate <=> L-Histidinol. Reaction R03013. No gene is listed for this step.
9) L-Histidinol <=> L-Histidinal. L-Histidinol + NAD+ <=> L-Histidinal + NADH + H+ (R03012, EC 1.1.1.23). Catalysed by histidinol dehydrogenase: hisD (O0S08_04685).
10) L-Histidinal <=> L-Histidine. L-Histidinal + H2O + NAD+ <=> L-Histidine + NADH + H+ (R01163, EC 1.1.1.23). Catalysed by histidinol dehydrogenase: hisD.

Reaction sequence 7 (genes listed for only part of it):
1) L-Aspartate <=> 4-Phospho-L-aspartate. ATP + L-Aspartate <=> ADP + 4-Phospho-L-aspartate (R00480, EC 2.7.2.4). Catalysed by aspartate kinase: O0S08_16130, O0S08_48575.
2) 4-Phospho-L-aspartate <=> L-Aspartate 4-semialdehyde. Reaction R02291. No gene is listed for this step.
3) L-Aspartate 4-semialdehyde <=> (2S,4S)-4-Hydroxy-2,3,4,5-tetrahydrodipicolinate. L-Aspartate 4-semialdehyde + Pyruvate <=> (2S,4S)-4-Hydroxy-2,3,4,5-tetrahydrodipicolinate + H2O (R10147, EC 4.3.3.7). Catalysed by 4-hydroxy-tetrahydrodipicolinate synthase: O0S08_05990, dapA (O0S08_43600).
4) (2S,4S)-4-Hydroxy-2,3,4,5-tetrahydrodipicolinate <=> 2,3,4,5-Tetrahydrodipicolinate. 2,3,4,5-Tetrahydrodipicolinate + NAD+ + H2O <=> (2S,4S)-4-Hydroxy-2,3,4,5-tetrahydrodipicolinate + NADH + H+ (R04198, EC 1.17.1.8). Catalysed by 4-hydroxy-tetrahydrodipicolinate reductase: dapB (O0S08_43605). Alternatively: 2,3,4,5-Tetrahydrodipicolinate + NADP+ + H2O <=> (2S,4S)-4-Hydroxy-2,3,4,5-tetrahydrodipicolinate + NADPH + H+ (R04199, EC 1.17.1.8). Catalysed by 4-hydroxy-tetrahydrodipicolinate reductase: dapB.
5) 2,3,4,5-Tetrahydrodipicolinate <=> LL-2,6-Diaminoheptanedioate. Reaction R07613. No gene is listed for this step.
6) LL-2,6-Diaminoheptanedioate <=> meso-2,6-Diaminoheptanedioate (R02735, EC 5.1.1.7). Catalysed by diaminopimelate epimerase: dapF (O0S08_20210).
7) meso-2,6-Diaminoheptanedioate <=> L-Lysine. meso-2,6-Diaminoheptanedioate <=> L-Lysine + CO2 (R00451, EC 4.1.1.20). Catalysed by diaminopimelate decarboxylase: O0S08_21225, lysA (O0S08_38265).

Reaction sequence 8 (genes listed for only part of it):
1) GTP <=> 2,5-Diamino-6-(5-phospho-D-ribosylamino)pyrimidin-4(3H)-one. GTP + 4 H2O <=> Formate + 2,5-Diamino-6-(5-phospho-D-ribosylamino)pyrimidin-4(3H)-one + 2 Orthophosphate (R00425, EC 3.5.4.25). Catalysed by GTP cyclohydrolase II: ribA (O0S08_38255); 3,4-dihydroxy 2-butanone 4-phosphate synthase / GTP cyclohydrolase II: ribA (O0S08_38255), ribB (O0S08_16215).
2) 2,5-Diamino-6-(5-phospho-D-ribosylamino)pyrimidin-4(3H)-one <=> 5-Amino-6-(5'-phosphoribosylamino)uracil. 2,5-Diamino-6-(5-phospho-D-ribosylamino)pyrimidin-4(3H)-one + H2O <=> 5-Amino-6-(5'-phosphoribosylamino)uracil + Ammonia (R03459, EC 3.5.4.26). Catalysed by diaminohydroxyphosphoribosylaminopyrimidine deaminase / 5-amino-6-(5-phosphoribosylamino)uracil reductase: ribD (O0S08_16205).
3) 5-Amino-6-(5'-phosphoribosylamino)uracil <=> 5-Amino-6-(5'-phospho-D-ribitylamino)uracil. 5-Amino-6-(5'-phospho-D-ribitylamino)uracil + NADP+ <=> 5-Amino-6-(5'-phosphoribosylamino)uracil + NADPH + H+ (R03458, EC 1.1.1.193). Catalysed by diaminohydroxyphosphoribosylaminopyrimidine deaminase / 5-amino-6-(5-phosphoribosylamino)uracil reductase: ribD.
4) 5-Amino-6-(5'-phospho-D-ribitylamino)uracil <=> 5-Amino-6-(1-D-ribitylamino)uracil. Reaction R07280. No gene is listed for this step.
5) New starting compound: D-Ribulose 5-phosphate <=> L-3,4-Dihydroxybutan-2-one 4-phosphate. D-Ribulose 5-phosphate <=> L-3,4-Dihydroxybutan-2-one 4-phosphate + Formate (R07281, EC 4.1.99.12). Catalysed by 3,4-dihydroxy 2-butanone 4-phosphate synthase / GTP cyclohydrolase II: ribA, ribB.
6) 5-Amino-6-(1-D-ribitylamino)uracil + L-3,4-Dihydroxybutan-2-one 4-phosphate <=> 6,7-Dimethyl-8-(D-ribityl)lumazine. 5-Amino-6-(1-D-ribitylamino)uracil + L-3,4-Dihydroxybutan-2-one 4-phosphate <=> 6,7-Dimethyl-8-(D-ribityl)lumazine + 2 H2O + Orthophosphate (R04457, EC 2.5.1.78). Catalysed by 6,7-dimethyl-8-ribityllumazine synthase: ribE (O0S08_20955).
7) 6,7-Dimethyl-8-(D-ribityl)lumazine <=> Riboflavin. 2 6,7-Dimethyl-8-(D-ribityl)lumazine <=> Riboflavin + 5-Amino-6-(1-D-ribitylamino)uracil (R00066, EC 2.5.1.9). Catalysed by riboflavin synthase: O0S08_16210.
8) Riboflavin <=> FMN. Reaction R00549. No gene is listed for this step.
9) FMN <=> FAD. Reaction R00161. No gene is listed for this step.

Reaction sequence 9 (genes listed for only part of it):
1) Phosphoenolpyruvate + D-Erythrose 4-phosphate <=> 2-Dehydro-3-deoxy-D-arabino-heptonate 7-phosphate. Phosphoenolpyruvate + D-Erythrose 4-phosphate + H2O <=> 2-Dehydro-3-deoxy-D-arabino-heptonate 7-phosphate + Orthophosphate (R01826, EC 2.5.1.54). Catalysed by 3-deoxy-7-phosphoheptulonate synthase: O0S08_13110.
2) 2-Dehydro-3-deoxy-D-arabino-heptonate 7-phosphate <=> 3-Dehydroquinate. Reaction R03083. No gene is listed for this step.
3) 3-Dehydroquinate <=> 3-Dehydroshikimate. 3-Dehydroquinate <=> 3-Dehydroshikimate + H2O (R03084, EC 4.2.1.10). Catalysed by 3-dehydroquinate dehydratase II: aroQ (O0S08_43135).
4) 3-Dehydroshikimate <=> Shikimate. Shikimate + NADP+ <=> 3-Dehydroshikimate + NADPH + H+ (R02413, EC 1.1.1.25). Catalysed by shikimate dehydrogenase: O0S08_41505.
5) Shikimate <=> Shikimate 3-phosphate. Reaction R02412. No gene is listed for this step.
6) Shikimate 3-phosphate <=> 5-O-(1-Carboxyvinyl)-3-phosphoshikimate. Phosphoenolpyruvate + Shikimate 3-phosphate <=> Orthophosphate + 5-O-(1-Carboxyvinyl)-3-phosphoshikimate (R03460, EC 2.5.1.19). Catalysed by 3-phosphoshikimate 1-carboxyvinyltransferase: aroA (O0S08_50235).
7) 5-O-(1-Carboxyvinyl)-3-phosphoshikimate <=> Chorismate. 5-O-(1-Carboxyvinyl)-3-phosphoshikimate <=> Chorismate + Orthophosphate (R01714, EC 4.2.3.5). Catalysed by chorismate synthase: aroC (O0S08_43745).

Reaction sequence 10 (genes listed for only part of it):
1) Chorismate <=> Anthranilate. Chorismate + Ammonia <=> Anthranilate + Pyruvate + H2O (R00985, EC 4.1.3.27). Catalysed by anthranilate synthase component I: O0S08_17210; anthranilate synthase component II: O0S08_17215. Alternatively: Chorismate + L-Glutamine <=> Anthranilate + Pyruvate + L-Glutamate (R00986, EC 4.1.3.27). Catalysed by anthranilate synthase component I: O0S08_17210; anthranilate synthase component II: O0S08_17215.
2) Anthranilate <=> N-(5-Phospho-D-ribosyl)anthranilate. N-(5-Phospho-D-ribosyl)anthranilate + Diphosphate <=> Anthranilate + 5-Phospho-alpha-D-ribose 1-diphosphate (R01073, EC 2.4.2.18). Catalysed by anthranilate phosphoribosyltransferase: trpD (O0S08_17220).
3) N-(5-Phospho-D-ribosyl)anthranilate <=> 1-(2-Carboxyphenylamino)-1-deoxy-D-ribulose 5-phosphate. Reaction R03509. No gene is listed for this step.
4) 1-(2-Carboxyphenylamino)-1-deoxy-D-ribulose 5-phosphate <=> Indoleglycerol phosphate. 1-(2-Carboxyphenylamino)-1-deoxy-D-ribulose 5-phosphate <=> Indoleglycerol phosphate + CO2 + H2O (R03508, EC 4.1.1.48). Catalysed by indole-3-glycerol phosphate synthase: O0S08_17225.
5) Indoleglycerol phosphate <=> L-Tryptophan. L-Serine + Indoleglycerol phosphate <=> L-Tryptophan + D-Glyceraldehyde 3-phosphate + H2O (R02722, EC 4.2.1.20). Catalysed by tryptophan synthase alpha chain: trpA (O0S08_23750); tryptophan synthase beta chain: trpB (O0S08_23755); tryptophan synthase beta chain: O0S08_25620.

Reaction sequence 11 (genes listed for only part of it):
1) L-Aspartate <=> 4-Phospho-L-aspartate. Reaction R00480 (O0S08_16130, O0S08_48575), as in step 1 of reaction sequence 7.
2) 4-Phospho-L-aspartate <=> L-Aspartate 4-semialdehyde. Reaction R02291. No gene is listed for this step.
3) L-Aspartate 4-semialdehyde <=> L-Homoserine. L-Homoserine + NAD+ <=> L-Aspartate 4-semialdehyde + NADH + H+ (R01773, EC 1.1.1.3). Catalysed by homoserine dehydrogenase: O0S08_46285. Alternatively: L-Homoserine + NADP+ <=> L-Aspartate 4-semialdehyde + NADPH + H+ (R01775, EC 1.1.1.3). Catalysed by homoserine dehydrogenase: O0S08_46285.
4) L-Homoserine <=> O-Phospho-L-homoserine. ATP + L-Homoserine <=> ADP + O-Phospho-L-homoserine (R01771, EC 2.7.1.39). Catalysed by homoserine kinase: O0S08_15070.
5) O-Phospho-L-homoserine <=> L-Threonine. O-Phospho-L-homoserine + H2O <=> L-Threonine + Orthophosphate (R01466, EC 4.2.3.1). Catalysed by threonine synthase: thrC (O0S08_20865).

Reaction sequence 12 (genes listed for only part of it):
1) Acetyl-CoA <=> Acetoacetyl-CoA. 2 Acetyl-CoA <=> CoA + Acetoacetyl-CoA (R00238, EC 2.3.1.16, 2.3.1.9). Catalysed by acetyl-CoA C-acetyltransferase: O0S08_03765, O0S08_03945, O0S08_16505; acetyl-CoA acyltransferase: O0S08_19480.
2) Acetoacetyl-CoA + Acetyl-CoA <=> (S)-3-Hydroxy-3-methylglutaryl-CoA. (S)-3-Hydroxy-3-methylglutaryl-CoA + CoA <=> Acetyl-CoA + H2O + Acetoacetyl-CoA (R01978, EC 2.3.3.10). Catalysed by hydroxymethylglutaryl-CoA synthase: O0S08_18840.
3) (S)-3-Hydroxy-3-methylglutaryl-CoA <=> (R)-Mevalonate. Reaction R02082. No gene is listed for this step.
4) (R)-Mevalonate <=> (R)-5-Phosphomevalonate. Reaction R02245. No gene is listed for this step.
5) (R)-5-Phosphomevalonate <=> (R)-5-Diphosphomevalonate. Reaction R03245. No gene is listed for this step.
6) (R)-5-Diphosphomevalonate <=> Isopentenyl diphosphate. ATP + (R)-5-Diphosphomevalonate <=> ADP + Orthophosphate + Isopentenyl diphosphate + CO2 (R01121, EC 4.1.1.33). Catalysed by diphosphomevalonate decarboxylase: mvaD (O0S08_21255).
7) Isopentenyl diphosphate <=> Dimethylallyl diphosphate (R01123, EC 5.3.3.2). Catalysed by isopentenyl-diphosphate Delta-isomerase: fni (O0S08_21265).

Reaction sequence 13 (genes listed for only part of it):
1) Lycopene <=> 1-Hydroxy-1,2-dihydrolycopene. Lycopene + H2O <=> 1-Hydroxy-1,2-dihydrolycopene (R07519, EC 4.2.1.131). Catalysed by carotenoid 1,2-hydratase: O0S08_04900.
2) 1-Hydroxy-1,2-dihydrolycopene <=> 3,4-Dehydrorhodopin. 1-Hydroxy-1,2-dihydrolycopene + Acceptor <=> 3,4-Dehydrorhodopin + Reduced acceptor (R07520, EC 1.3.99.27). Catalysed by 1-hydroxycarotenoid 3,4-desaturase: crtI (O0S08_04895).
3) 3,4-Dehydrorhodopin <=> Anhydrorhodovibrin. Reaction R07521. No gene is listed for this step.
4) Anhydrorhodovibrin <=> Rhodovibrin. Anhydrorhodovibrin + H2O <=> Rhodovibrin (R07522, EC 4.2.1.131). Catalysed by carotenoid 1,2-hydratase: O0S08_04900.
5) Rhodovibrin <=> Hydroxyspirilloxanthin (R07523, EC 1.3.99.27). Catalysed by 1-hydroxycarotenoid 3,4-desaturase: crtI.
6) Hydroxyspirilloxanthin <=> Spirilloxanthin. Reaction R07524. No gene is listed for this step.

Reaction sequence 14 (genes listed for only part of it):
1) Ammonia <=> L-Glutamine. ATP + L-Glutamate + Ammonia <=> ADP + Orthophosphate + L-Glutamine (R00253, EC 6.3.1.2). Catalysed by glutamine synthetase: O0S08_34700, O0S08_37735.
2) L-Glutamine <=> Carbamoyl phosphate. 2 ATP + L-Glutamine + HCO3- + H2O <=> 2 ADP + Orthophosphate + L-Glutamate + Carbamoyl phosphate (R00575, EC 6.3.5.5). Catalysed by carbamoyl-phosphate synthase large subunit: carB (O0S08_19200), carB (O0S08_24850); carbamoyl-phosphate synthase small subunit: carA (O0S08_15210), carA (O0S08_24855).
3) Carbamoyl phosphate <=> L-Citrulline. Reaction R01398. No gene is listed for this step.
4) L-Citrulline <=> N-(L-Arginino)succinate. ATP + L-Citrulline + L-Aspartate <=> AMP + Diphosphate + N-(L-Arginino)succinate (R01954, EC 6.3.4.5). Catalysed by argininosuccinate synthase: O0S08_24900.
5) N-(L-Arginino)succinate <=> L-Arginine. N-(L-Arginino)succinate <=> Fumarate + L-Arginine (R01086, EC 4.3.2.1). Catalysed by argininosuccinate lyase: argH (O0S08_24920).
6) L-Arginine <=> CO2 + Ammonia. Reaction R13308. No gene is listed for this step.

Reaction sequence 15 (genes listed for only part of it):
1) L-Valine <=> 3-Methyl-2-oxobutanoic acid. L-Valine + 2-Oxoglutarate <=> 3-Methyl-2-oxobutanoic acid + L-Glutamate (R01214, EC 2.6.1.42). Catalysed by branched-chain amino acid aminotransferase: O0S08_13905, O0S08_25595, O0S08_31740.
2) 3-Methyl-2-oxobutanoic acid <=> 2-Dehydropantoate. 5,10-Methylenetetrahydrofolate + 3-Methyl-2-oxobutanoic acid + H2O <=> Tetrahydrofolate + 2-Dehydropantoate (R01226, EC 2.1.2.11). Catalysed by 3-methyl-2-oxobutanoate hydroxymethyltransferase: panB (O0S08_11565), panB (O0S08_38635).
3) 2-Dehydropantoate <=> (R)-Pantoate. Reaction R02472. No gene is listed for this step.
4) New starting compound: L-Aspartate <=> beta-Alanine. Reaction R00489. No gene is listed for this step.
5) (R)-Pantoate + beta-Alanine <=> Pantothenate. ATP + (R)-Pantoate + beta-Alanine <=> AMP + Diphosphate + Pantothenate (R02473, EC 6.3.2.1). Catalysed by pantoate--beta-alanine ligase: panC (O0S08_38630).

Further reactions:
  Obtusifoliol <=> 4alpha-Methyl-5alpha-ergosta-8,14,24(28)-trien-3beta-ol. Obtusifoliol + 3 [Reduced NADPH---hemoprotein reductase] + 3 Oxygen <=> 4alpha-Methyl-5alpha-ergosta-8,14,24(28)-trien-3beta-ol + Formate + 3 [Oxidized NADPH---hemoprotein reductase] + 4 H2O (R05731, EC 1.14.14.154). Catalysed by sterol 14alpha-demethylase: O0S08_14300.
  Lanosterol <=> 4,4-Dimethyl-5alpha-cholesta-8,14,24-trien-3beta-ol. Lanosterol + 3 [Reduced NADPH---hemoprotein reductase] + 3 Oxygen <=> 4,4-Dimethyl-5alpha-cholesta-8,14,24-trien-3beta-ol + Formate + 3 [Oxidized NADPH---hemoprotein reductase] + 4 H2O (R05640, EC 1.14.14.154). Catalysed by sterol 14alpha-demethylase: O0S08_14300.
  3-Oxo-OPC8-CoA <=> OPC6-CoA. OPC6-CoA + Acetyl-CoA <=> CoA + 3-Oxo-OPC8-CoA (R07891, EC 2.3.1.16). Catalysed by acetyl-CoA acyltransferase: O0S08_19480.
  3-Oxo-OPC6-CoA <=> OPC4-CoA. OPC4-CoA + Acetyl-CoA <=> CoA + 3-Oxo-OPC6-CoA (R07895, EC 2.3.1.16). Catalysed by acetyl-CoA acyltransferase: O0S08_19480.
  3-Oxo-OPC4-CoA <=> (+)-7-Isojasmonic acid CoA. (+)-7-Isojasmonic acid CoA + Acetyl-CoA <=> CoA + 3-Oxo-OPC4-CoA (R07899, EC 2.3.1.16). Catalysed by acetyl-CoA acyltransferase: O0S08_19480.
  15-cis-Phytoene <=> all-trans-Phytofluene. 15-cis-Phytoene + Acceptor <=> all-trans-Phytofluene + Reduced acceptor (R09692, EC 1.3.99.28, 1.3.99.29, 1.3.99.31). Catalysed by phytoene desaturase: O0S08_39900.
  all-trans-Phytofluene <=> all-trans-zeta-Carotene. all-trans-Phytofluene + Acceptor <=> all-trans-zeta-Carotene + Reduced acceptor (R04787, EC 1.3.99.28, 1.3.99.29, 1.3.99.31). Catalysed by phytoene desaturase: O0S08_39900.
  all-trans-zeta-Carotene <=> all-trans-Neurosporene. all-trans-zeta-Carotene + Reduced acceptor + Oxygen <=> all-trans-Neurosporene + 2 H2O + Acceptor (R04798, EC 1.3.99.26, 1.3.99.28, 1.3.99.31). Catalysed by phytoene desaturase: O0S08_39900.
  all-trans-Neurosporene <=> Lycopene. all-trans-Neurosporene + Reduced acceptor + Oxygen <=> Lycopene + Acceptor + 2 H2O (R04800, EC 1.3.99.26, 1.3.99.31). Catalysed by phytoene desaturase: O0S08_39900.
  (S)-3-Hydroxy-3-methylglutaryl-CoA <=> (R)-Mevalonate. (R)-Mevalonate + CoA + 2 NAD+ <=> (S)-3-Hydroxy-3-methylglutaryl-CoA + 2 NADH + 2 H+ (R02081, EC 1.1.1.88). Catalysed by hydroxymethylglutaryl-CoA reductase: O0S08_21245.
  Pyruvate <=> (S)-2-Acetolactate. (S)-2-Acetolactate + CO2 <=> 2 Pyruvate (R00226, EC 2.2.1.6). Catalysed by acetolactate synthase I/II/III large subunit: O0S08_34140.
  2-Oxobutanoate <=> (S)-2-Aceto-2-hydroxybutanoate. Pyruvate + 2-Oxobutanoate <=> (S)-2-Aceto-2-hydroxybutanoate + CO2 (R08648, EC 2.2.1.6). Catalysed by acetolactate synthase I/II/III large subunit: O0S08_34140.
  (S)-3-Methyl-2-oxopentanoic acid <=> L-Isoleucine. L-Isoleucine + 2-Oxoglutarate <=> (S)-3-Methyl-2-oxopentanoic acid + L-Glutamate (R02199, EC 2.6.1.42). Catalysed by branched-chain amino acid aminotransferase: O0S08_13905, O0S08_25595, O0S08_31740.
  2-Phosphoglycolate <=> Glycolate. 2-Phosphoglycolate + H2O <=> Glycolate + Orthophosphate (R01334, EC 3.1.3.18). Catalysed by phosphoglycolate phosphatase: O0S08_50225.
  Glycolate + Oxygen <=> Glyoxylate + Hydrogen peroxide (R00475, EC 1.1.3.15). Catalysed by glycolate dehydrogenase FAD-linked subunit: O0S08_50820.
  Hydrogen peroxide <=> Oxygen. 2 Hydrogen peroxide <=> Oxygen + 2 H2O (R00009, EC 1.11.1.6). Catalysed by catalase: O0S08_39505, O0S08_45480.
  Glycine <=> L-Serine. 5,10-Methylenetetrahydrofolate + Glycine + H2O <=> Tetrahydrofolate + L-Serine (R00945, EC 2.1.2.1). Catalysed by glycine hydroxymethyltransferase: O0S08_17195.
  Glycine <=> Ammonia. Glycine + Tetrahydrofolate + NAD+ <=> 5,10-Methylenetetrahydrofolate + Ammonia + CO2 + NADH + H+ (R01221, EC 1.4.1.27). Catalysed by glycine cleavage system P protein (glycine dehydrogenase): gcvP (O0S08_14505); dihydrolipoyl dehydrogenase: lpdA (O0S08_09100), O0S08_44160, lpdA (O0S08_48595); glycine cleavage system T protein (aminomethyltransferase): gcvT (O0S08_17430); glycine cleavage system H protein: gcvH (O0S08_17425), O0S08_21825, gcvH (O0S08_32090).
  Demethylmenaquinol <=> Menaquinol. Demethylmenaquinol + S-Adenosyl-L-methionine <=> Menaquinol + S-Adenosyl-L-homocysteine (R09736, EC 2.1.1.163). Catalysed by demethylmenaquinone methyltransferase / 2-methoxy-6-polyprenyl-1,4-benzoquinol methylase: O0S08_21110.
  4-Hydroxybenzoate + all-trans-Polyprenyl diphosphate <=> 4-Hydroxy-3-polyprenylbenzoate. all-trans-Polyprenyl diphosphate + 4-Hydroxybenzoate <=> 4-Hydroxy-3-polyprenylbenzoate + Diphosphate (R05000, EC 2.5.1.39). Catalysed by 4-hydroxybenzoate polyprenyltransferase: ubiA (O0S08_40280).
  4-Hydroxy-3-polyprenylbenzoate <=> 2-Polyprenylphenol. 2-Polyprenylphenol + CO2 <=> 4-Hydroxy-3-polyprenylbenzoate (R04985, EC 4.1.1.98). Catalysed by 4-hydroxy-3-polyprenylbenzoate decarboxylase: O0S08_37855.
  2-Methoxy-6-all-trans-polyprenyl-1,4-benzoquinol <=> 5-Methoxy-2-methyl-3-(all-trans-polyprenyl)benzene-1,4-diol. S-Adenosyl-L-methionine + 2-Methoxy-6-all-trans-polyprenyl-1,4-benzoquinol <=> S-Adenosyl-L-homocysteine + 5-Methoxy-2-methyl-3-(all-trans-polyprenyl)benzene-1,4-diol (R09737, EC 2.1.1.201). Catalysed by demethylmenaquinone methyltransferase / 2-methoxy-6-polyprenyl-1,4-benzoquinol methylase: O0S08_21110.
  3,4-Dihydroxy-L-phenylalanine <=> 4,5-seco-Dopa. 3,4-Dihydroxy-L-phenylalanine + Oxygen <=> 4,5-seco-Dopa (R08836, EC 1.13.11.-). Catalysed by 4,5-DOPA dioxygenase extradiol: ygiD (O0S08_39265).
  Isopenicillin N <=> Penicillin N (R04147, EC 5.1.1.17). Catalysed by isopenicillin-N epimerase: O0S08_20395.
  Tetracycline <=> Chlortetracycline. Tetracycline + FADH2 + Cl- + Oxygen + H+ <=> Chlortetracycline + FAD + 2 H2O (R11478, EC 1.14.19.49). Catalysed by tetracycline 7-halogenase / FADH2 O2-dependent halogenase: O0S08_14700.
  Uroporphyrinogen III <=> Precorrin 2. 2 S-Adenosyl-L-methionine + Uroporphyrinogen III <=> 2 S-Adenosyl-L-homocysteine + Precorrin 2 (R03194, EC 2.1.1.107). Catalysed by uroporphyrinogen III methyltransferase / synthase: cobA.
  Anthraniloyl-CoA <=> 2-Methylquinolin-4-ol. Anthraniloyl-CoA + 2 Malonyl-CoA <=> 2-Methylquinolin-4-ol + 3 CO2 + 3 CoA (R12049, EC 2.3.1.-). Catalysed by acyl carrier protein: acpP (O0S08_16185), O0S08_18340, O0S08_43620.
  Indoleglycerol phosphate <=> Indole. Indoleglycerol phosphate <=> Indole + D-Glyceraldehyde 3-phosphate (R02340, EC 4.2.1.20). Catalysed by tryptophan synthase alpha chain: trpA; tryptophan synthase beta chain: trpB; tryptophan synthase beta chain: O0S08_25620.
  L-Methionine <=> S-Adenosyl-L-methionine. Orthophosphate + Diphosphate + S-Adenosyl-L-methionine <=> ATP + L-Methionine + H2O (R00177, EC 2.5.1.6). Catalysed by S-adenosylmethionine synthetase: metK (O0S08_04675).
  L-4-Hydroxyphenylglycine + L-Arginine + L-Serine <=> Nocardicin G. 5 ATP + 3 L-4-Hydroxyphenylglycine + L-Arginine + L-Serine + H2O <=> 5 AMP + 5 Diphosphate + Nocardicin G + L-4-Hydroxyphenylglycyl-L-arginine (R10880). Catalysed by MbtH protein: O0S08_10225, O0S08_22985.
  L-Tryptophan <=> Tryptamine. L-Tryptophan <=> Tryptamine + CO2 (R00685, EC 4.1.1.105, 4.1.1.28). Catalysed by aromatic-L-amino-acid/L-tryptophan decarboxylase: O0S08_31810.
  gamma-Carotene <=> 1'-Hydroxy-gamma-carotene. gamma-Carotene + H2O <=> 1'-Hydroxy-gamma-carotene (R07516, EC 4.2.1.131). Catalysed by carotenoid 1,2-hydratase: O0S08_04900.
  (S)-beta-Tyrosyl-[pcp] <=> (S)-3-Chloro-beta-tyrosyl-[pcp]. (S)-beta-Tyrosyl-[pcp] + FADH2 + Cl- + Oxygen + H+ <=> (S)-3-Chloro-beta-tyrosyl-[pcp] + FAD + 2 H2O (R11368, EC 1.14.19.-). Catalysed by FAD-dependent halogenase: O0S08_10660.
  Monodechloroaminopyrrolnitrin <=> Aminopyrrolnitrin. Monodechloroaminopyrrolnitrin + FADH2 + Cl- + Oxygen + H+ <=> Aminopyrrolnitrin + FAD + 2 H2O (R11106, EC 1.14.19.-). Catalysed by tetracycline 7-halogenase / FADH2 O2-dependent halogenase: O0S08_14700.
  dTDP-4-dehydro-beta-L-rhamnose <=> dTDP-L-rhamnose. dTDP-L-rhamnose + NADP+ <=> dTDP-4-dehydro-beta-L-rhamnose + NADPH + H+ (R02777, EC 1.1.1.133). Catalysed by dTDP-4-dehydrorhamnose reductase: O0S08_31470.
  L-Lysine <=> N6-Hydroxy-L-lysine. L-Lysine + Oxygen + NADPH + H+ <=> N6-Hydroxy-L-lysine + NADP+ + H2O (R00448, EC 1.14.13.59). Catalysed by lysine N6-hydroxylase: O0S08_38350.
  Phenylpyruvate <=> L-Phenylalanine. L-Phenylalanine + 2-Oxoglutarate <=> Phenylpyruvate + L-Glutamate (R00694, EC 2.6.1.1). Catalysed by aspartate aminotransferase: O0S08_13040, O0S08_23100.
  (2R,3S)-3-Isopropylmalate <=> (2S)-2-Isopropyl-3-oxosuccinate. (2R,3S)-3-Isopropylmalate + NAD+ <=> (2S)-2-Isopropyl-3-oxosuccinate + NADH + H+ (R04426, EC 1.1.1.85). Catalysed by 3-isopropylmalate dehydrogenase: O0S08_44930.
  (R)-2-Aza-beta-tyrosyl-[pcp] <=> (R)-2-Aza-3-chloro-beta-tyrosyl-[pcp]. (R)-2-Aza-beta-tyrosyl-[pcp] + FADH2 + Cl- + Oxygen + H+ <=> (R)-2-Aza-3-chloro-beta-tyrosyl-[pcp] + FAD + 2 H2O (R11393, EC 1.14.19.-). Catalysed by FAD-dependent halogenase: O0S08_10660.
  L-Glutamate + L-Cysteine => gamma-L-Glutamyl-L-cysteine. ATP + L-Glutamate + L-Cysteine <=> ADP + Orthophosphate + gamma-L-Glutamyl-L-cysteine (R00894, EC 6.3.2.2). Catalysed by glutamate---cysteine ligase: O0S08_43525.
  L-Histidine => Hercynine. L-Histidine + 3 S-Adenosyl-L-methionine + H+ <=> Hercynine + 3 S-Adenosyl-L-homocysteine (R01169, EC 2.1.1.44). Catalysed by L-histidine Nalpha-methyltransferase: egtD (O0S08_38300).
  trans,trans-Farnesyl diphosphate <=> di-trans,poly-cis-Undecaprenyl diphosphate. trans,trans-Farnesyl diphosphate + 8 Isopentenyl diphosphate <=> di-trans,poly-cis-Undecaprenyl diphosphate + 8 Diphosphate (R06447, EC 2.5.1.31). Catalysed by undecaprenyl diphosphate synthase: uppS (O0S08_08155).
  trans,trans-Farnesyl diphosphate <=> (1E,4S,5E,7R)-Germacra-1(10),5-dien-11-ol. trans,trans-Farnesyl diphosphate + H2O <=> (1E,4S,5E,7R)-Germacra-1(10),5-dien-11-ol + Diphosphate (R07647, EC 4.2.3.22). Catalysed by germacradienol/geosmin synthase: O0S08_24410, O0S08_35550.
  (1E,4S,5E,7R)-Germacra-1(10),5-dien-11-ol <=> Geosmin. (1E,4S,5E,7R)-Germacra-1(10),5-dien-11-ol + H2O <=> Geosmin + Acetone (R09487, EC 4.1.99.16). Catalysed by germacradienol/geosmin synthase: O0S08_24410, O0S08_35550.
  Lanosterol <=> 4,4-Dimethyl-5alpha-cholesta-8,14,24-trien-3beta-ol. Lanosterol + 6 Reduced ferredoxin + 6 H+ + 3 Oxygen <=> 4,4-Dimethyl-5alpha-cholesta-8,14,24-trien-3beta-ol + Formate + 6 Oxidized ferredoxin + 4 H2O (R12323, EC 1.14.15.36). Catalysed by sterol 14alpha-demethylase: O0S08_14300.
  Acyl-carrier protein + Malonyl-CoA <=> Malonyl-[acyl-carrier protein]. Malonyl-CoA + Acyl-carrier protein <=> CoA + Malonyl-[acyl-carrier protein] (R01626, EC 2.3.1.39). Catalysed by [acyl-carrier-protein] S-malonyltransferase: fabD (O0S08_16175).
  Acetyl-CoA <=> Malonyl-CoA. ATP + Acetyl-CoA + HCO3- <=> ADP + Orthophosphate + Malonyl-CoA (R00742, EC 6.4.1.2). Catalysed by acetyl-CoA carboxylase, biotin carboxylase subunit: O0S08_15595, accC (O0S08_43125), O0S08_47185; acetyl-CoA carboxylase carboxyl transferase subunit alpha: O0S08_19670; acetyl-CoA carboxylase carboxyl transferase subunit beta: accD (O0S08_25820); acetyl-CoA carboxylase biotin carboxyl carrier protein: accB (O0S08_43130).
  Acetate <=> Acetyl-CoA. ATP + Acetate + CoA <=> AMP + Diphosphate + Acetyl-CoA (R00235, EC 6.2.1.1). Catalysed by acetyl-CoA synthetase: acs (O0S08_23605).
  Propanoyl-CoA + Acetyl-CoA <=> 2-Methylacetoacetyl-CoA. Propanoyl-CoA + Acetyl-CoA <=> CoA + 2-Methylacetoacetyl-CoA (R00927, EC 2.3.1.16). Catalysed by acetyl-CoA acyltransferase: O0S08_19480.
  Acetaldehyde <=> Acetate. Acetaldehyde + NADP+ + H2O <=> Acetate + NADPH + H+ (R00711, EC 1.2.1.-). Catalysed by aldehyde dehydrogenase: O0S08_49700.
  Malonyl-CoA <=> Dodecanoyl-[acyl-carrier protein]. Malonyl-CoA + Acetyl-CoA <=> Dodecanoyl-[acyl-carrier protein] (R11671). Catalysed by 3-oxoacyl-[acyl-carrier protein] reductase: O0S08_00160, O0S08_06995, O0S08_09915, O0S08_16180, fabG (O0S08_17175), fabG (O0S08_18335), O0S08_18835, O0S08_42035, O0S08_44425; [acyl-carrier-protein] S-malonyltransferase: fabD.
  L-Aspartate <=> Oxaloacetate. L-Aspartate + 2-Oxoglutarate <=> Oxaloacetate + L-Glutamate (R00355, EC 2.6.1.1). Catalysed by aspartate aminotransferase: O0S08_13040, O0S08_23100.
  Pyruvate <=> Phosphoenolpyruvate. ATP + Pyruvate + H2O <=> AMP + Phosphoenolpyruvate + Orthophosphate (R00199, EC 2.7.9.2). Catalysed by pyruvate, water dikinase: ppsA (O0S08_47055).
  Pyruvate <=> Phosphoenolpyruvate. ATP + Pyruvate <=> ADP + Phosphoenolpyruvate (R00200, EC 2.7.1.40). Catalysed by pyruvate kinase: pyk (O0S08_41990).
  Pyruvate <=> Acetyl-CoA. Pyruvate + CoA + NAD+ <=> Acetyl-CoA + CO2 + NADH + H+ (R00209, EC 1.2.1.104). Catalysed by pyruvate dehydrogenase E1 component subunit alpha: O0S08_12985; pyruvate dehydrogenase E1 component subunit beta: O0S08_12980; dihydrolipoyl dehydrogenase: lpdA, O0S08_44160; pyruvate dehydrogenase E2 component (dihydrolipoyllysine-residue acetyltransferase): O0S08_12975, O0S08_48590.

This pathway is Biosynthesis of secondary metabolites - Nannocystis punicea.
KEGG pathway nann01110
Class: Pathway map
